iRC1080_updated (Total-RD/BioModTool): Glutathione metabolism
Organism: an organism or community that the file does not name
7 reactions and 5 genes.

reaction | equation | compartment | EC | gene rule | PMID
GCL: glutamate---cysteine ligase | ATP + L-Cysteine + L-Glutamate → ADP + gamma-L-Glutamyl-L-cysteine + H+ + Phosphate | chloroplast | 6.3.2.2 | CRv4_Au5.s2.g8347.t1 | -
GTHS: glutathione synthase | ATP + gamma-L-Glutamyl-L-cysteine + Glycine → ADP + Reduced glutathione + 2 H+ + Phosphate | chloroplast | 6.3.2.3 | CRv4_Au5.s17.g7221.t1 | -
GTHAMPORh: AMP,sulfite:glutathione-disulfide oxidoreductase (adenosine-5'-phosphosulfate-forming), chloroplast | AMP + Oxidized glutathione + H+ + HSO3- ⇌ Adenosine 5'-phosphosulfate + 2 Reduced glutathione | chloroplast | 1.8.4.9 | CRv4_Au5.s12.g3413.t1 | -
GTHPDSOR: glutathione:protein-disulfide oxidoreductase | Oxidized glutathione + Protein dithiol ⇌ 2 Reduced glutathione + Protein disulfide | chloroplast | 1.8.4.2 | CRv4_Au5.s6.g12841.t1 | -
GTHAMPORm: AMP,sulfite:glutathione-disulfide oxidoreductase (adenosine-5'-phosphosulfate-forming), mitochondria | AMP + Oxidized glutathione + H+ + HSO3- ⇌ Adenosine 5'-phosphosulfate + 2 Reduced glutathione | mitochondria | 1.8.4.9 | CRv4_Au5.s12.g3413.t1 | -
GTHAMPOR: AMP,sulfite:glutathione-disulfide oxidoreductase (adenosine-5'-phosphosulfate-forming), cytosol | AMP + Oxidized glutathione + H+ + HSO3- ⇌ Adenosine 5'-phosphosulfate + 2 Reduced glutathione | cytosol | 1.8.4.9 | CRv4_Au5.s12.g3413.t1 | -
GTHP: glutathione:hydrogen-peroxide oxidoreductase | 2 Reduced glutathione + Hydrogen peroxide → Oxidized glutathione + 2 H2O | cytosol | - | CRv4_Au5.s3.g11094.t1 | -